# Novobiocin biosynthesis - Salmonella enterica subsp. enterica serovar Heidelberg SL476
KEGG pathway seh00401
Organism: Salmonella enterica subsp. enterica serovar Heidelberg SL476 (Prokaryotes > Bacteria > Enterobacteria > Salmonella)
Derived from the reference map by orthology, which does not show that the pathway is active here.
Class: Metabolism > Biosynthesis of other secondary metabolites

[Reactions]
- L-Tyrosine <=> 3-(4-Hydroxyphenyl)pyruvate. L-Tyrosine + 2-Oxoglutarate <=> 3-(4-Hydroxyphenyl)pyruvate + L-Glutamate (R00734, EC 2.6.1.1, 2.6.1.57, 2.6.1.9). Catalysed by aspartate aminotransferase: aspC (SeHA_C1096); histidinol-phosphate aminotransferase: hisC (SeHA_C2299); aromatic-amino-acid transaminase: SeHA_C4591.
- Prephenate => 3-(4-Hydroxyphenyl)pyruvate. Prephenate + NAD+ <=> 3-(4-Hydroxyphenyl)pyruvate + CO2 + NADH + H+ (R01728, EC 1.3.1.12). Catalysed by chorismate mutase / prephenate dehydrogenase: tyrA (SeHA_C2884).
